# Nucleotide metabolism - Pseudomonas amygdali
KEGG pathway pamg01232
Organism: Pseudomonas amygdali (Prokaryotes > Bacteria > other Gammaproteobacteria > Pseudomonas)
Genes are placed on KEGG's reference pathway by orthology. The organism may not use every step.
Class: Pathway map

Deoxyribonucleotide biosynthesis, ADP/GDP/CDP/UDP => dATP/dGTP/dCTP/dUTP (module M00053, complete in this genome)
1) ADP => dADP. dADP + Thioredoxin disulfide + H2O <=> Thioredoxin + ADP (R02017, EC 1.17.4.1). Catalysed by ribonucleoside-diphosphate reductase alpha chain: BKM19_022160; ribonucleoside-diphosphate reductase beta chain: BKM19_022165.
2) dADP <=> dATP. ATP + dADP <=> ADP + dATP (R01137, EC 2.7.4.6). Catalysed by nucleoside-diphosphate kinase: BKM19_009140.
3) New starting compound: GDP => dGDP. dGDP + Thioredoxin disulfide + H2O <=> GDP + Thioredoxin (R02019, EC 1.17.4.1). Catalysed by ribonucleoside-diphosphate reductase alpha chain: BKM19_022160; ribonucleoside-diphosphate reductase beta chain: BKM19_022165.
4) dGDP <=> dGTP. ATP + dGDP <=> ADP + dGTP (R01857, EC 2.7.4.6). Catalysed by nucleoside-diphosphate kinase: BKM19_009140.
5) New starting compound: CDP => dCDP. dCDP + Thioredoxin disulfide + H2O <=> Thioredoxin + CDP (R02024, EC 1.17.4.1). Catalysed by ribonucleoside-diphosphate reductase alpha chain: BKM19_022160; ribonucleoside-diphosphate reductase beta chain: BKM19_022165.
6) dCDP <=> dCTP. ATP + dCDP <=> ADP + dCTP (R02326, EC 2.7.4.6). Catalysed by nucleoside-diphosphate kinase: BKM19_009140.
7) New starting compound: UDP <=> dUDP. dUDP + Thioredoxin disulfide + H2O <=> Thioredoxin + UDP (R02018, EC 1.17.4.1). Catalysed by ribonucleoside-diphosphate reductase alpha chain: BKM19_022160; ribonucleoside-diphosphate reductase beta chain: BKM19_022165.
8) dUDP <=> dUTP. ATP + dUDP <=> ADP + dUTP (R02331, EC 2.7.4.6). Catalysed by nucleoside-diphosphate kinase: BKM19_009140.

Pyrimidine deoxyribonucleotide biosynthesis, UDP => dTTP (module M00938, complete in this genome)
1) UDP <=> dUDP. Reaction R02018 (BKM19_022160, BKM19_022165), as in step 7 of module M00053.
2) dUDP <=> dUTP. Reaction R02331 (BKM19_009140), as in step 8 of module M00053.
3) dUTP => dUMP. dUTP + H2O <=> dUMP + Diphosphate (R02100, EC 3.6.1.23). Catalysed by dUTP diphosphatase: BKM19_002590.
4) dUMP => dTMP. dUMP + 5,10-Methylenetetrahydrofolate <=> Dihydrofolate + dTMP (R02101, EC 2.1.1.45). Catalysed by thymidylate synthase: BKM19_028140, thyA (BKM19_028165).
5) dTMP => dTDP. ATP + dTMP <=> ADP + dTDP (R02094, EC 2.7.4.9). Catalysed by dTMP kinase: BKM19_010745.
6) dTDP <=> dTTP. ATP + dTDP <=> ADP + dTTP (R02093, EC 2.7.4.6). Catalysed by nucleoside-diphosphate kinase: BKM19_009140.

Guanine ribonucleotide biosynthesis, IMP => GDP,GTP (module M00050, complete in this genome)
1) IMP => Xanthosine 5'-phosphate. IMP + NAD+ + H2O <=> Xanthosine 5'-phosphate + NADH + H+ (R01130, EC 1.1.1.205). Catalysed by IMP dehydrogenase: BKM19_009225.
2) Xanthosine 5'-phosphate => GMP. ATP + Xanthosine 5'-phosphate + Ammonia <=> AMP + Diphosphate + GMP (R01230, EC 6.3.5.2). Catalysed by GMP synthase (glutamine-hydrolysing): BKM19_009230. Alternatively: ATP + Xanthosine 5'-phosphate + L-Glutamine + H2O <=> AMP + Diphosphate + GMP + L-Glutamate (R01231, EC 6.3.5.2). Catalysed by GMP synthase (glutamine-hydrolysing): BKM19_009230.
3) GMP <=> GDP. ATP + GMP <=> ADP + GDP (R00332, EC 2.7.4.8). Catalysed by guanylate kinase: BKM19_002540.
4) GDP <=> GTP. ATP + GDP <=> ADP + GTP (R00330, EC 2.7.4.6). Catalysed by nucleoside-diphosphate kinase: BKM19_009140.

Pyrimidine ribonucleotide biosynthesis, UMP => UDP/UTP,CDP/CTP (module M00052, complete in this genome)
1) UMP <=> UDP. ATP + UMP <=> ADP + UDP (R00158, EC 2.7.4.22). Catalysed by uridylate kinase: BKM19_009690.
2) UDP <=> UTP. ATP + UDP <=> ADP + UTP (R00156, EC 2.7.4.6). Catalysed by nucleoside-diphosphate kinase: BKM19_009140.
3) UTP => CTP. ATP + UTP + Ammonia <=> ADP + Orthophosphate + CTP (R00571, EC 6.3.4.2). Catalysed by CTP synthase: pyrG (BKM19_009770). Alternatively: ATP + UTP + L-Glutamine + H2O <=> ADP + Orthophosphate + CTP + L-Glutamate (R00573, EC 6.3.4.2). Catalysed by CTP synthase: pyrG.
4) CTP <=> CDP. ATP + CDP <=> ADP + CTP (R00570, EC 2.7.4.6). Catalysed by nucleoside-diphosphate kinase: BKM19_009140.

Adenine ribonucleotide degradation, AMP => Urate (module M00958, complete in this genome)
1) AMP => IMP. Reaction R00181. No gene is listed for this step.
2) IMP => Inosine. IMP + H2O <=> Inosine + Orthophosphate (R01126, EC 3.1.3.5, 3.1.3.-). Catalysed by 5'-nucleotidase: BKM19_013020; 5'/3'-nucleotidase: BKM19_009820; GMP/IMP 5'-nucleotidase: BKM19_028670.
3) From the substrate of step 1: AMP => Adenosine. AMP + H2O <=> Adenosine + Orthophosphate (R00183, EC 3.1.3.5). Catalysed by 5'-nucleotidase: BKM19_013020; 5'/3'-nucleotidase: BKM19_009820.
4) Adenosine => Inosine. Adenosine + H2O <=> Inosine + Ammonia (R01560, EC 3.5.4.4). Catalysed by purine-nucleoside/S-methyl-5'-thioadenosine phosphorylase / adenosine deaminase: pgeF (BKM19_005370).
5) Inosine <=> Hypoxanthine. Inosine + Orthophosphate <=> Hypoxanthine + alpha-D-Ribose 1-phosphate (R01863, EC 2.4.2.1). Catalysed by purine-nucleoside/S-methyl-5'-thioadenosine phosphorylase / adenosine deaminase: pgeF; purine/pyrimidine-nucleoside phosphorylase: BKM19_011465.
6) Hypoxanthine => Xanthine. Hypoxanthine + NAD+ + H2O <=> Xanthine + NADH + H+ (R01768, EC 1.17.1.4). Catalysed by xanthine dehydrogenase YagR molybdenum-binding subunit: BKM19_014940, BKM19_025250; xanthine dehydrogenase YagS FAD-binding subunit: BKM19_014935, BKM19_025255; xanthine dehydrogenase small subunit: xdhA (BKM19_011370); xanthine dehydrogenase large subunit: xdhB (BKM19_011365); xanthine dehydrogenase YagT iron-sulfur-binding subunit: BKM19_014930, BKM19_025260.
7) Xanthine => Urate. Xanthine + NAD+ + H2O <=> Urate + NADH + H+ (R02103, EC 1.17.1.4). Catalysed by xanthine dehydrogenase YagR molybdenum-binding subunit: BKM19_014940, BKM19_025250; xanthine dehydrogenase YagS FAD-binding subunit: BKM19_014935, BKM19_025255; xanthine dehydrogenase small subunit: xdhA; xanthine dehydrogenase large subunit: xdhB; xanthine dehydrogenase YagT iron-sulfur-binding subunit: BKM19_014930, BKM19_025260.

Adenine ribonucleotide biosynthesis, IMP => ADP,ATP (module M00049, complete in this genome)
1) IMP => N6-(1,2-Dicarboxyethyl)-AMP. GTP + IMP + L-Aspartate <=> GDP + Orthophosphate + N6-(1,2-Dicarboxyethyl)-AMP (R01135, EC 6.3.4.4). Catalysed by adenylosuccinate synthase: BKM19_004515.
2) N6-(1,2-Dicarboxyethyl)-AMP => AMP. N6-(1,2-Dicarboxyethyl)-AMP <=> Fumarate + AMP (R01083, EC 4.3.2.2). Catalysed by adenylosuccinate lyase: BKM19_018720.
3) AMP <=> ADP. ATP + AMP <=> 2 ADP (R00127, EC 2.7.4.3). Catalysed by adenylate kinase: BKM19_009565.
4) ADP <=> ATP. ATP + NDP <=> ADP + Nucleoside triphosphate (R00331, EC 2.7.4.6). Catalysed by nucleoside-diphosphate kinase: BKM19_009140.

Guanine ribonucleotide degradation, GMP => Urate (module M00959, partly present)
1) GMP => Guanosine. GMP + H2O <=> Guanosine + Orthophosphate (R01227, EC 3.1.3.5, 3.1.3.-). Catalysed by 5'-nucleotidase: BKM19_013020; 5'/3'-nucleotidase: BKM19_009820; GMP/IMP 5'-nucleotidase: BKM19_028670.
2) Guanosine <=> Guanine. Guanosine + Orthophosphate <=> Guanine + alpha-D-Ribose 1-phosphate (R02147, EC 2.4.2.1). Catalysed by purine-nucleoside/S-methyl-5'-thioadenosine phosphorylase / adenosine deaminase: pgeF; purine/pyrimidine-nucleoside phosphorylase: BKM19_011465.
3) Guanine => Xanthine. Reaction R01676. No gene is listed for this step.
4) Xanthine => Urate. Reaction R02103 (BKM19_014940, BKM19_025250, BKM19_014935, BKM19_025255, xdhA, xdhB, BKM19_014930, BKM19_025260), as in step 7 of module M00958.

Further reactions
* AMP => Adenine. AMP + H2O <=> Adenine + D-Ribose 5-phosphate (R00182, EC 3.2.2.4). Catalysed by AMP nucleosidase: amn (BKM19_025460); pyrimidine/purine-5'-nucleotide nucleosidase: BKM19_020490.
* Adenine <=> AMP. AMP + Diphosphate <=> Adenine + 5-Phospho-alpha-D-ribose 1-diphosphate (R00190, EC 2.4.2.7). Catalysed by adenine phosphoribosyltransferase: BKM19_020080.
* Adenine => Hypoxanthine. Adenine + H2O <=> Hypoxanthine + Ammonia (R01244, EC 3.5.4.2). Catalysed by adenine deaminase: BKM19_004965.
* Hypoxanthine => IMP. IMP + Diphosphate <=> Hypoxanthine + 5-Phospho-alpha-D-ribose 1-diphosphate (R01132, EC 2.4.2.8). Catalysed by hypoxanthine phosphoribosyltransferase: BKM19_007565.
* dGTP => Deoxyguanosine. dGTP + H2O <=> Deoxyguanosine + Triphosphate (R01856, EC 3.1.5.1). Catalysed by dGTPase: BKM19_013310.
* dGMP => Deoxyguanosine. dGMP + H2O <=> Deoxyguanosine + Orthophosphate (R01968, EC 3.1.3.5). Catalysed by 5'-nucleotidase: BKM19_013020; 5'/3'-nucleotidase: BKM19_009820.
* Guanine => GMP. GMP + Diphosphate <=> Guanine + 5-Phospho-alpha-D-ribose 1-diphosphate (R01229, EC 2.4.2.22, 2.4.2.8). Catalysed by hypoxanthine phosphoribosyltransferase: BKM19_007565; xanthine phosphoribosyltransferase: BKM19_000940.
* dGMP <=> dGDP. ATP + dGMP <=> ADP + dGDP (R02090, EC 2.7.4.8). Catalysed by guanylate kinase: BKM19_002540.
* CMP => Cytosine. CMP + H2O <=> Cytosine + D-Ribose 5-phosphate (R00510, EC 3.2.2.10). Catalysed by pyrimidine/purine-5'-nucleotide nucleosidase: BKM19_020490.
* Cytosine => Uracil. Cytosine + H2O <=> Uracil + Ammonia (R00974, EC 3.5.4.1). Catalysed by cytosine/creatinine deaminase: BKM19_022445.
* Uracil => UMP. UMP + Diphosphate <=> Uracil + 5-Phospho-alpha-D-ribose 1-diphosphate (R00966, EC 2.4.2.9). Catalysed by uracil phosphoribosyltransferase: upp (BKM19_007560); pyrimidine operon attenuation protein / uracil phosphoribosyltransferase: BKM19_004020.
* UMP => Uridine. UMP + H2O <=> Uridine + Orthophosphate (R00963, EC 3.1.3.5). Catalysed by 5'-nucleotidase: BKM19_013020; 5'/3'-nucleotidase: BKM19_009820.
* UMP => Uracil. UMP + H2O <=> Uracil + D-Ribose 5-phosphate (R12955, EC 3.2.2.10). Catalysed by pyrimidine/purine-5'-nucleotide nucleosidase: BKM19_020490.
* Uridine <=> Uracil. Uridine + Orthophosphate <=> Uracil + alpha-D-Ribose 1-phosphate (R01876, EC 2.4.2.2). Catalysed by purine/pyrimidine-nucleoside phosphorylase: BKM19_011465.
* CMP => Cytidine. CMP + H2O <=> Cytidine + Orthophosphate (R00511, EC 3.1.3.5). Catalysed by 5'-nucleotidase: BKM19_013020; 5'/3'-nucleotidase: BKM19_009820.
* CMP <=> CDP. ATP + CMP <=> ADP + CDP (R00512, EC 2.7.4.25). Catalysed by CMP/dCMP kinase: BKM19_021750.
* Cytidine <=> Cytosine. Cytidine + Orthophosphate <=> Cytosine + alpha-D-Ribose 1-phosphate (R02296, EC 2.4.2.2). Catalysed by purine/pyrimidine-nucleoside phosphorylase: BKM19_011465.
* dUMP => dUDP. ATP + dUMP <=> ADP + dUDP (R02098, EC 2.7.4.9). Catalysed by dTMP kinase: BKM19_010745.
* dUMP => Deoxyuridine. dUMP + H2O <=> Deoxyuridine + Orthophosphate (R02102, EC 3.1.3.5). Catalysed by 5'-nucleotidase: BKM19_013020; 5'/3'-nucleotidase: BKM19_009820.
* dCMP => Deoxycytidine. dCMP + H2O <=> Deoxycytidine + Orthophosphate (R01664, EC 3.1.3.5). Catalysed by 5'-nucleotidase: BKM19_013020; 5'/3'-nucleotidase: BKM19_009820.
* dCMP <=> dCDP. ATP + dCMP <=> ADP + dCDP (R01665, EC 2.7.4.25). Catalysed by CMP/dCMP kinase: BKM19_021750.
* dCTP => dUTP. dCTP + H2O <=> dUTP + Ammonia (R02325, EC 3.5.4.13). Catalysed by dCTP deaminase: BKM19_015795, BKM19_015800, BKM19_023020.
* dTMP => Thymidine. dTMP + H2O <=> Thymidine + Orthophosphate (R01569, EC 3.1.3.5). Catalysed by 5'-nucleotidase: BKM19_013020; 5'/3'-nucleotidase: BKM19_009820.
* dTMP => Thymine. dTMP + H2O <=> Thymine + 2-Deoxy-D-ribose 1-phosphate (R12956, EC 3.2.2.10). Catalysed by pyrimidine/purine-5'-nucleotide nucleosidase: BKM19_020490.
* Thymidine <=> Thymine. Thymidine + Orthophosphate <=> Thymine + 2-Deoxy-D-ribose 1-phosphate (R01570, EC 2.4.2.2). Catalysed by purine/pyrimidine-nucleoside phosphorylase: BKM19_011465.
* dTTP => dTMP. dTTP + H2O <=> dTMP + Diphosphate (R11323, EC 3.6.1.9, 3.6.1.-). Catalysed by nucleoside triphosphate diphosphatase: BKM19_022030; nucleoside triphosphate pyrophosphatase: BKM19_024505.
* Adenosine <=> Adenine. Adenosine + Orthophosphate <=> Adenine + alpha-D-Ribose 1-phosphate (R01561, EC 2.4.2.1). Catalysed by purine-nucleoside/S-methyl-5'-thioadenosine phosphorylase / adenosine deaminase: pgeF; purine/pyrimidine-nucleoside phosphorylase: BKM19_011465.
* Xanthine => Xanthosine 5'-phosphate. Xanthosine 5'-phosphate + Diphosphate <=> Xanthine + 5-Phospho-alpha-D-ribose 1-diphosphate (R02142, EC 2.4.2.22, 2.4.2.8). Catalysed by hypoxanthine phosphoribosyltransferase: BKM19_007565; xanthine phosphoribosyltransferase: BKM19_000940.
* Xanthosine 5'-phosphate => Xanthosine. Xanthosine 5'-phosphate + H2O <=> Xanthosine + Orthophosphate (R02719, EC 3.1.3.5). Catalysed by 5'-nucleotidase: BKM19_013020; 5'/3'-nucleotidase: BKM19_009820.
* Xanthosine <=> Xanthine. Xanthosine + Orthophosphate <=> Xanthine + alpha-D-Ribose 1-phosphate (R02297, EC 2.4.2.1). Catalysed by purine/pyrimidine-nucleoside phosphorylase: BKM19_011465.
* ATP => AMP. ATP + H2O <=> AMP + Diphosphate (R00087, EC 3.6.1.9). Catalysed by nucleoside triphosphate diphosphatase: BKM19_022030.
* GTP => GMP. GTP + H2O <=> GMP + Diphosphate (R00426, EC 3.6.1.9). Catalysed by nucleoside triphosphate diphosphatase: BKM19_022030.
* UTP => UMP. UTP + H2O <=> UMP + Diphosphate (R00662, EC 3.6.1.9, 3.6.1.-). Catalysed by nucleoside triphosphate diphosphatase: BKM19_022030; nucleoside triphosphate pyrophosphatase: BKM19_024505; UTP pyrophosphatase: BKM19_004165.
* CTP => CMP. CTP + H2O <=> CMP + Diphosphate (R00515, EC 3.6.1.9, 3.6.1.-). Catalysed by nucleoside triphosphate diphosphatase: BKM19_022030; nucleoside triphosphate pyrophosphatase: BKM19_024505.
* XTP => Xanthosine 5'-phosphate. XTP + H2O <=> Xanthosine 5'-phosphate + Diphosphate (R02720, EC 3.6.1.66). Catalysed by XTP/dITP diphosphohydrolase: rdgB (BKM19_003950).
* dIDP <=> dITP. ATP + dIDP <=> ADP + dITP (R03530, EC 2.7.4.6). Catalysed by nucleoside-diphosphate kinase: BKM19_009140.
* dITP => 2'-Deoxyinosine 5'-phosphate. dITP + H2O <=> 2'-Deoxyinosine 5'-phosphate + Diphosphate (R03531, EC 3.6.1.66). Catalysed by XTP/dITP diphosphohydrolase: rdgB.
* 2'-Deoxyinosine 5'-phosphate => Deoxyinosine. 2'-Deoxyinosine 5'-phosphate + H2O <=> Deoxyinosine + Orthophosphate (R12958, EC 3.1.3.5). Catalysed by 5'-nucleotidase: BKM19_013020; 5'/3'-nucleotidase: BKM19_009820.
* IDP <=> ITP. ATP + IDP <=> ADP + ITP (R00722, EC 2.7.4.6). Catalysed by nucleoside-diphosphate kinase: BKM19_009140.
* dAMP <=> dADP. ATP + dAMP <=> ADP + dADP (R01547, EC 2.7.4.3). Catalysed by adenylate kinase: BKM19_009565.
* dAMP => Deoxyadenosine. dAMP + H2O <=> Deoxyadenosine + Orthophosphate (R02088, EC 3.1.3.5). Catalysed by 5'-nucleotidase: BKM19_013020; 5'/3'-nucleotidase: BKM19_009820.

Modules complete in this genome
* Adenine ribonucleotide biosynthesis, IMP => ADP,ATP (M00049)
* Guanine ribonucleotide biosynthesis, IMP => GDP,GTP (M00050)
* Pyrimidine ribonucleotide biosynthesis, UMP => UDP/UTP,CDP/CTP (M00052)
* Deoxyribonucleotide biosynthesis, ADP/GDP/CDP/UDP => dATP/dGTP/dCTP/dUTP (M00053)
* Pyrimidine deoxyribonucleotide biosynthesis, UDP => dTTP (M00938)
* Adenine ribonucleotide degradation, AMP => Urate (M00958)
